One subsystem of AGORA2 Helicobacter pylori HP250BFiV, a genome-scale metabolic model of Helicobacter pylori HP250BFiV, version 2.01: 10 reactions and 12 genes.
Reactions are grouped by the subsystem they have in other AGORA2 strains.

1. 3-deoxy-D-arabino-heptulosonate 7-phosphate synthetase, EC 4.1.2.15
   D-Erythrose 4-phosphate + H2O + Phosphoenolpyruvate → 2-Dehydro-3-deoxy-D-arabino-heptonate 7-phosphate + phosphate  (cytoplasm)
   Genes: unknown gene and HMPREF1446_RS06800 and unknown gene
   MetaNetX MNXR1486

2. 3-dehydroquinate synthase, EC 4.2.3.4
   2-Dehydro-3-deoxy-D-arabino-heptonate 7-phosphate → 3-Dehydroquinate + phosphate  (cytoplasm)
   Genes: HMPREF1446_RS04800 or WP_001949917.1
   MetaNetX MNXR1594

3. 3-dehydroquinate dehydratase, irreversible, EC 4.2.1.10
   3-Dehydroquinate → 3-Dehydroshikimate + H2O  (cytoplasm)
   Genes: HMPREF1446_RS04195 or WP_000699286.1
   MetaNetX MNXR55233

4. shikimate dehydrogenase, EC 1.1.1.25
   3-Dehydroshikimate + H+ + NADPH ⇌ NADP+ + Shikimate  (cytoplasm)
   Genes: HMPREF1446_RS09570 or WP_001950065.1
   MetaNetX MNXR55917

5. shikimate kinase, EC 2.7.1.71
   ATP + Shikimate → ADP + H+ + Shikimate 5-phosphate  (cytoplasm)
   Genes: 1159074.3.1367_1.peg
   MetaNetX MNXR4842

6. 3-phosphoshikimate 1-carboxyvinyltransferase, EC 2.5.1.19
   Phosphoenolpyruvate + Shikimate 5-phosphate ⇌ 5-O-(1-Carboxyvinyl)-3-phosphoshikimate + phosphate  (cytoplasm)
   Genes: 1159074.3.805_6.peg
   MetaNetX MNXR4464

7. chorismate synthase, EC 4.2.3.5
   5-O-(1-Carboxyvinyl)-3-phosphoshikimate → chorismate + phosphate  (cytoplasm)
   Genes: 1159074.3.645_9.peg
   MetaNetX MNXR1160

8. chorismate mutase, EC 5.4.99.5
   chorismate → Prephenate  (cytoplasm)
   Genes: 1159074.3.989_10.peg
   MetaNetX MNXR1159

9. L-arogenate:2-oxoglutarate aminotransferase, EC 2.6.1.57
   L-Arogenate + Oxaloacetate ⇌ L-aspartate + Prephenate  (cytoplasm)
   Genes: 1159074.3.638_21.peg
   MetaNetX MNXR8691

10. Phenylalanine Transaminase, EC 2.6.1.1, 2.6.1.42, 2.6.1.5, 2.6.1.57, 2.6.1.58, 2.6.1.9
   2-Oxoglutarate + L-phenylalanine ⇌ L-glutamate + keto-phenylpyruvate  (cytoplasm)
   Genes: 1159074.3.638_21.peg
   Rhea 25155; KEGG R00694; MetaNetX MNXR102631

Genes: 1159074.3.989_10.peg, 1159074.3.645_9.peg, HMPREF1446_RS06800, HMPREF1446_RS04800, WP_001949917.1, HMPREF1446_RS04195, WP_000699286.1, 1159074.3.638_21.peg, 1159074.3.805_6.peg, HMPREF1446_RS09570, WP_001950065.1, 1159074.3.1367_1.peg

Subsystem: Phenylalanine metabolism